Transport, periplasmatic in Escherichia coli KTE82 (part 5 of 6)
Subsystem of AGORA2 Escherichia coli KTE82, a genome-scale metabolic model of Escherichia coli KTE82, version 2.01. It holds 1153 reactions.

reaction | equation | compartment | EC | gene rule | PMID
MOPStex: 3-(n-Morpholino)Propanesulfonic Acid diffusion extracellular to periplasm | 3-(n-Morpholino)Propanesulfonic Acid [extracellular space] ⇌ 3-(n-Morpholino)Propanesulfonic Acid [periplasm] | several | - | - | -
MOPSabcpp: MOPS transport via ABC system, periplasmatic | ATP [cytosol] + H2O [cytosol] + 3-(n-Morpholino)Propanesulfonic Acid [periplasm] → ADP [cytosol] + H+ [cytosol] + 3-(n-Morpholino)Propanesulfonic Acid [cytosol] + phosphate [cytosol] | several | - | - | -
MQN7tepp: Menaquinone 7 secretion, periplasmatic | Menaquinone 7 [cytosol] → Menaquinone 7 [periplasm] | several | - | - | -
MQN7tex: Menaquinone 7 diffusion extracellular to periplasm | Menaquinone 7 [extracellular space] ⇌ Menaquinone 7 [periplasm] | several | - | - | -
MRPHN_3GLCtex: Morphine 3-Glucuronide diffusion extracellular to periplasm | Morphine 3-Glucuronide [extracellular space] ⇌ Morphine 3-Glucuronide [periplasm] | several | - | - | -
MRPHN_3GLCt2pp: Glucuronate transport in via proton symport Morphine 3-Glucuronide, periplasmatic | H+ [periplasm] + Morphine 3-Glucuronide [periplasm] → H+ [cytosol] + Morphine 3-Glucuronide [cytosol] | several | - | - | -
MRPHN_6GLCtex: Morphine 6-Glucuronide diffusion extracellular to periplasm | Morphine 6-Glucuronide [extracellular space] ⇌ Morphine 6-Glucuronide [periplasm] | several | - | - | -
MRPHN_6GLCt2pp: Glucuronate transport in via proton symport Morphine 6-Glucuronide, periplasmatic | H+ [periplasm] + Morphine 6-Glucuronide [periplasm] → H+ [cytosol] + Morphine 6-Glucuronide [cytosol] | several | - | - | -
MRPHNtepp: beta-glucuronidase reaction product export Morphine, periplasmatic | Morphine [cytosol] → Morphine [periplasm] | several | - | - | -
MRPHNtex: Morphine diffusion extracellular to periplasm | Morphine [extracellular space] ⇌ Morphine [periplasm] | several | - | - | -
MSO3tex: methanesulfonate diffusion extracellular to periplasm | methanesulfonate [extracellular space] ⇌ methanesulfonate [periplasm] | several | - | - | -
MSO3abcpp: methanesulfonate transport via ABC system (periplasm), periplasmatic | ATP [cytosol] + H2O [cytosol] + methanesulfonate [periplasm] → ADP [cytosol] + H+ [cytosol] + methanesulfonate [cytosol] + phosphate [cytosol] | several | - | - | -
MTHFTepp: Transport of Thf, Extracellular , periplasmatic | 5-Methyltetrahydrofolate [cytosol] → 5-Methyltetrahydrofolate [periplasm] | several | - | - | -
MTZ_GLCtex: Metronidazole Beta-D-Glucuronide diffusion extracellular to periplasm | Metronidazole Beta-D-Glucuronide [extracellular space] ⇌ Metronidazole Beta-D-Glucuronide [periplasm] | several | - | - | -
MTZ_GLCt2pp: Glucuronate transport in via proton symport Metronidazole Beta-D-Glucuronide, periplasmatic | H+ [periplasm] + Metronidazole Beta-D-Glucuronide [periplasm] → H+ [cytosol] + Metronidazole Beta-D-Glucuronide [cytosol] | several | - | - | -
MTZtepp: beta-glucuronidase reaction product export Metronidazole, periplasmatic | Metronidazole [cytosol] → Metronidazole [periplasm] | several | - | - | -
MTZtex: Metronidazole diffusion extracellular to periplasm | Metronidazole [extracellular space] ⇌ Metronidazole [periplasm] | several | - | - | -
NA1tex: Sodium diffusion extracellular to periplasm | Sodium [extracellular space] ⇌ Sodium [periplasm] | several | - | - | -
NACt2rpp: Nicotinic acid transport by proton symport reversible, periplasmatic | H+ [cytosol] + Nicotinate [cytosol] ⇌ H+ [periplasm] + Nicotinate [periplasm] | several | - | - | -
NACtex: Nicotinate diffusion extracellular to periplasm | Nicotinate [extracellular space] ⇌ Nicotinate [periplasm] | several | - | - | -
NAt3_1pp: Sodium Proton Antiporter (H:Na Is 1:1), periplasmatic | H+ [periplasm] + Sodium [cytosol] ⇌ H+ [cytosol] + Sodium [periplasm] | several | - | - | -
NCAMt2rpp: Nicotinamide transport by proton symport reversible, periplasmatic | H+ [cytosol] + Nicotinamide [cytosol] ⇌ H+ [periplasm] + Nicotinamide [periplasm] | several | - | - | -
NCAMtex: Nicotinamide diffusion extracellular to periplasm | Nicotinamide [extracellular space] ⇌ Nicotinamide [periplasm] | several | - | - | -
NCHLPHNCLtex: Nitrosochloramphenicol diffusion extracellular to periplasm | Nitrosochloramphenicol [extracellular space] ⇌ Nitrosochloramphenicol [periplasm] | several | - | - | -
NH4tbpp: Transport of Ammonium ion, periplasmatic | Ammonium [periplasm] ⇌ Ammonium [cytosol] | several | - | - | -
NH4tex: Ammonium diffusion extracellular to periplasm | Ammonium [extracellular space] ⇌ Ammonium [periplasm] | several | - | - | -
NMNtex: NMN diffusion extracellular to periplasm | NMN [extracellular space] ⇌ NMN [periplasm] | several | - | - | -
NMNPpp: NMN permease, periplasmatic | NMN [periplasm] → NMN [cytosol] | several | - | - | -
NO2tex: Nitrite diffusion extracellular to periplasm | Nitrite [extracellular space] ⇌ Nitrite [periplasm] | several | - | - | -
NO2t2pp: nitrite transport in via proton symport, irreversible, periplasmatic | H+ [periplasm] + Nitrite [periplasm] → H+ [cytosol] + Nitrite [cytosol] | several | - | - | -
NO3t7pp: nitrate transport in via nitrite antiport, periplasmatic | Nitrite [cytosol] + Nitrate [periplasm] → Nitrite [periplasm] + Nitrate [cytosol] | several | - | - | -
NO3tex: Nitrate diffusion extracellular to periplasm | Nitrate [extracellular space] ⇌ Nitrate [periplasm] | several | - | - | -
NO3abcpp: nitrate transport via ABC system, periplasmatic | ATP [cytosol] + H2O [cytosol] + Nitrate [periplasm] → ADP [cytosol] + H+ [cytosol] + Nitrate [cytosol] + phosphate [cytosol] | several | 3.6.3.26 | - | -
NO3t2pp: nitrate transport in via proton symport, periplasmatic | H+ [periplasm] + Nitrate [periplasm] → H+ [cytosol] + Nitrate [cytosol] | several | - | - | -
NSLDP_M5_GLCtex: Nisoldipine (M5) Glucuronide diffusion extracellular to periplasm | Nisoldipine (M5) Glucuronide [extracellular space] ⇌ Nisoldipine (M5) Glucuronide [periplasm] | several | - | - | -
NSLDP_M5_GLCt2pp: Glucuronate transport in via proton symport Nisoldipine (M5) Glucuronide, periplasmatic | H+ [periplasm] + Nisoldipine (M5) Glucuronide [periplasm] → H+ [cytosol] + Nisoldipine (M5) Glucuronide [cytosol] | several | - | - | -
NSLDP_M5tepp: beta-glucuronidase reaction product export Nisoldipine (M5), periplasmatic | Nisoldipine (M5) [cytosol] → Nisoldipine (M5) [periplasm] | several | - | - | -
NSLDP_M5tex: Nisoldipine (M5) diffusion extracellular to periplasm | Nisoldipine (M5) [extracellular space] ⇌ Nisoldipine (M5) [periplasm] | several | - | - | -
NVERP_GLCtex: Norverapamil Glucuronide diffusion extracellular to periplasm | Norverapamil Glucuronide [extracellular space] ⇌ Norverapamil Glucuronide [periplasm] | several | - | - | -
NVERP_GLCt2pp: Glucuronate transport in via proton symport Norverapamil Glucuronide, periplasmatic | H+ [periplasm] + Norverapamil Glucuronide [periplasm] → H+ [cytosol] + Norverapamil Glucuronide [cytosol] | several | - | - | -
NVERPtex: Norverapamil diffusion extracellular to periplasm | Norverapamil [extracellular space] ⇌ Norverapamil [periplasm] | several | - | - | -
NZPtex: Nitrazepam, Benzalin, Neozepam diffusion extracellular to periplasm | Nitrazepam, Benzalin, Neozepam [extracellular space] ⇌ Nitrazepam, Benzalin, Neozepam [periplasm] | several | - | - | -
N_OH_PHTN_GLCtex: N-Hydroxylated Phenacetin Glucuronide diffusion extracellular to periplasm | N-Hydroxylated Phenacetin Glucuronide [extracellular space] ⇌ N-Hydroxylated Phenacetin Glucuronide [periplasm] | several | - | - | -
N_OH_PHTN_GLCt2pp: Glucuronate transport in via proton symport N-Hydroxylated Phenacetin Glucuronide, periplasmatic | N-Hydroxylated Phenacetin Glucuronide [periplasm] + H+ [periplasm] → N-Hydroxylated Phenacetin Glucuronide [cytosol] + H+ [cytosol] | several | - | - | -
N_OH_PHTNtepp: beta-glucuronidase reaction product export N-Hydroxylated Phenacetin, periplasmatic | N-Hydroxylated Phenacetin [cytosol] → N-Hydroxylated Phenacetin [periplasm] | several | - | - | -
N_OH_PHTNtex: N-Hydroxylated Phenacetin diffusion extracellular to periplasm | N-Hydroxylated Phenacetin [extracellular space] ⇌ N-Hydroxylated Phenacetin [periplasm] | several | - | - | -
O2t5ipp: O2 transport in via diffusion, periplasmatic | O2 [periplasm] → O2 [cytosol] | several | - | - | -
O2tex: O2 diffusion extracellular to periplasm | O2 [extracellular space] ⇌ O2 [periplasm] | several | - | - | -
OCDCAtex: octadecanoate (n-C18:0) diffusion extracellular to periplasm | octadecanoate (n-C18:0) [extracellular space] ⇌ octadecanoate (n-C18:0) [periplasm] | several | - | - | -
OCDCAt2pp: Octadecanoate transport via proton symport, periplasmatic | H+ [periplasm] + octadecanoate (n-C18:0) [periplasm] → H+ [cytosol] + octadecanoate (n-C18:0) [cytosol] | several | - | - | -
ODSM_EGLTMN_GLCtex: O-Desmethylepigalantamine Glucuronide diffusion extracellular to periplasm | O-Desmethylepigalantamine Glucuronide [extracellular space] ⇌ O-Desmethylepigalantamine Glucuronide [periplasm] | several | - | - | -
ODSM_EGLTMN_GLCt2pp: Glucuronate transport in via proton symport O-Desmethylepigalantamine Glucuronide, periplasmatic | H+ [periplasm] + O-Desmethylepigalantamine Glucuronide [periplasm] → H+ [cytosol] + O-Desmethylepigalantamine Glucuronide [cytosol] | several | - | - | -
ODSM_EGLTMNtepp: beta-glucuronidase reaction product export O-Desmethylepigalantamine, periplasmatic | O-Desmethylepigalantamine [cytosol] → O-Desmethylepigalantamine [periplasm] | several | - | - | -
ODSM_EGLTMNtex: O-Desmethylepigalantamine diffusion extracellular to periplasm | O-Desmethylepigalantamine [extracellular space] ⇌ O-Desmethylepigalantamine [periplasm] | several | - | - | -
ODSM_GLTMN_GLCtex: O-Desmethylgalantamine Glucuronide diffusion extracellular to periplasm | O-Desmethylgalantamine Glucuronide [extracellular space] ⇌ O-Desmethylgalantamine Glucuronide [periplasm] | several | - | - | -
ODSM_GLTMN_GLCt2pp: Glucuronate transport in via proton symport O-Desmethylgalantamine Glucuronide, periplasmatic | H+ [periplasm] + O-Desmethylgalantamine Glucuronide [periplasm] → H+ [cytosol] + O-Desmethylgalantamine Glucuronide [cytosol] | several | - | - | -
ODSM_GLTMNtepp: beta-glucuronidase reaction product export O-Desmethylgalantamine, periplasmatic | O-Desmethylgalantamine [cytosol] → O-Desmethylgalantamine [periplasm] | several | - | - | -
ODSM_GLTMNtex: O-Desmethylgalantamine diffusion extracellular to periplasm | O-Desmethylgalantamine [extracellular space] ⇌ O-Desmethylgalantamine [periplasm] | several | - | - | -
OH_ETR_GLCtex: Etravarine Monohydroxylated Glucuronide (M7) diffusion extracellular to periplasm | Etravarine Monohydroxylated Glucuronide (M7) [extracellular space] ⇌ Etravarine Monohydroxylated Glucuronide (M7) [periplasm] | several | - | - | -
OH_ETR_GLCt2pp: Glucuronate transport in via proton symport Etravarine Monohydroxylated Glucuronide (M7), periplasmatic | H+ [periplasm] + Etravarine Monohydroxylated Glucuronide (M7) [periplasm] → H+ [cytosol] + Etravarine Monohydroxylated Glucuronide (M7) [cytosol] | several | - | - | -
OH_ETRtepp: beta-glucuronidase reaction product export Etravarine Monohydroxylated (M1  M2  M3), periplasmatic | Etravarine Monohydroxylated (M1, M2, M3) [cytosol] → Etravarine Monohydroxylated (M1, M2, M3) [periplasm] | several | - | - | -
OH_ETRtex: Etravarine Monohydroxylated (M1, M2, M3) diffusion extracellular to periplasm | Etravarine Monohydroxylated (M1, M2, M3) [extracellular space] ⇌ Etravarine Monohydroxylated (M1, M2, M3) [periplasm] | several | - | - | -
OH_PBL_GLCtex: Phenobarbital O-Glucuronide diffusion extracellular to periplasm | Phenobarbital O-Glucuronide [extracellular space] ⇌ Phenobarbital O-Glucuronide [periplasm] | several | - | - | -
OH_PBL_GLCt2pp: Glucuronate transport in via proton symport Phenobarbital O-Glucuronide, periplasmatic | H+ [periplasm] + Phenobarbital O-Glucuronide [periplasm] → H+ [cytosol] + Phenobarbital O-Glucuronide [cytosol] | several | - | - | -
OH_PBLtepp: beta-glucuronidase reaction product export P-Hydroxyphenobarbital, periplasmatic | P-Hydroxyphenobarbital [cytosol] → P-Hydroxyphenobarbital [periplasm] | several | - | - | -
OH_PBLtex: P-Hydroxyphenobarbital diffusion extracellular to periplasm | P-Hydroxyphenobarbital [extracellular space] ⇌ P-Hydroxyphenobarbital [periplasm] | several | - | - | -
OXAtepp: Oxalate secretion by diffusion, periplasmatic | oxalate(2-) [cytosol] → oxalate(2-) [periplasm] | several | - | - | -
OXAtex: oxalate(2-) diffusion extracellular to periplasm | oxalate(2-) [extracellular space] ⇌ oxalate(2-) [periplasm] | several | - | - | -
PACtex: phenylacetate diffusion extracellular to periplasm | phenylacetate [extracellular space] ⇌ phenylacetate [periplasm] | several | - | - | -
PACt2rpp: phenylacetate transport in via proton symporter, periplasmatic | H+ [periplasm] + phenylacetate [periplasm] ⇌ H+ [cytosol] + phenylacetate [cytosol] | several | - | - | -
PBtex: Lead diffusion extracellular to periplasm | Lead [extracellular space] ⇌ Lead [periplasm] | several | - | - | -
PBtpp: Lead (Pb+2) ABC transporter, periplasmatic | ATP [cytosol] + H2O [cytosol] + Lead [cytosol] → ADP [cytosol] + H+ [cytosol] + Lead [periplasm] + phosphate [cytosol] | several | - | - | -
PCRESOLtex: p-Cresol diffusion extracellular to periplasm | p-Cresol [extracellular space] ⇌ p-Cresol [periplasm] | several | - | - | -
PCRESOLt2rpp: p-cresol transport via proton symport, periplasmatic | H+ [periplasm] + p-Cresol [periplasm] ⇌ H+ [cytosol] + p-Cresol [cytosol] | several | - | - | -
PHEMEtex: Protoheme diffusion extracellular to periplasm | Protoheme [extracellular space] ⇌ Protoheme [periplasm] | several | - | - | -
HEMEtipp: Heme transport via ABC system, periplasmatic | ATP [cytosol] + H2O [cytosol] + Protoheme [periplasm] → ADP [cytosol] + H+ [cytosol] + Protoheme [cytosol] + phosphate [cytosol] | several | - | - | -
PHE_Ltex: L-phenylalanine diffusion extracellular to periplasm | L-phenylalanine [extracellular space] ⇌ L-phenylalanine [periplasm] | several | - | - | -
PHEt2pp: L-phenylalanine transport via proton symport, periplasmatic | H+ [periplasm] + L-phenylalanine [periplasm] → H+ [cytosol] + L-phenylalanine [cytosol] | several | - | - | -
PHEtecpp: Transport of L-Phenylalanine  via Diffusion, periplasmatic | L-phenylalanine [periplasm] ⇌ L-phenylalanine [cytosol] | several | - | - | -
PHPPA_GLCtex: 3-(3-Hydroxyphenyl)Propionate Glucuronide diffusion extracellular to periplasm | 3-(3-Hydroxyphenyl)Propionate Glucuronide [extracellular space] ⇌ 3-(3-Hydroxyphenyl)Propionate Glucuronide [periplasm] | several | - | - | -
PHPPA_GLCt2pp: Glucuronate transport in via proton symport 3-(3-Hydroxyphenyl)Propionate Glucuronide, periplasmatic | H+ [periplasm] + 3-(3-Hydroxyphenyl)Propionate Glucuronide [periplasm] → H+ [cytosol] + 3-(3-Hydroxyphenyl)Propionate Glucuronide [cytosol] | several | - | - | -
PHPPAtepp: beta-glucuronidase reaction product export 3-(3-hydroxyphenyl)propionate, periplasmatic | p-hydroxyphenylpropionic acid [cytosol] → p-hydroxyphenylpropionic acid [periplasm] | several | - | - | -
PHPPAtex: p-hydroxyphenylpropionic acid diffusion extracellular to periplasm | p-hydroxyphenylpropionic acid [extracellular space] ⇌ p-hydroxyphenylpropionic acid [periplasm] | several | - | - | -
PHTN_GLCtex: Phenacetin Glucuronide diffusion extracellular to periplasm | Phenacetin Glucuronide [extracellular space] ⇌ Phenacetin Glucuronide [periplasm] | several | - | - | -
PHTN_GLCt2pp: Glucuronate transport in via proton symport Phenacetin Glucuronide, periplasmatic | H+ [periplasm] + Phenacetin Glucuronide [periplasm] → H+ [cytosol] + Phenacetin Glucuronide [cytosol] | several | - | - | -
PIMEtex: Pimelate diffusion extracellular to periplasm | Pimelate [extracellular space] ⇌ Pimelate [periplasm] | several | - | - | -
PIMEtrpp: pimelate transport via diffusion, reversible, periplasmatic | Pimelate [periplasm] ⇌ Pimelate [cytosol] | several | - | - | -
PIabcpp: phosphate transport via ABC system, periplasmatic | ATP [cytosol] + H2O [cytosol] + phosphate [periplasm] → ADP [cytosol] + H+ [cytosol] + 2 phosphate [cytosol] | several | - | - | -
PIt6bipp: PIt6b irreversible, periplasmatic | H+ [periplasm] + phosphate [periplasm] → H+ [cytosol] + phosphate [cytosol] | several | - | - | -
PIt7irpp: PIt7ir, periplasmatic | 3 Sodium [periplasm] + phosphate [periplasm] → 3 Sodium [cytosol] + phosphate [cytosol] | several | - | - | -
PItex: hydrogenphosphate diffusion extracellular to periplasm | phosphate [extracellular space] ⇌ phosphate [periplasm] | several | - | - | -
PNTO_Rtex: (R)-Pantothenate diffusion extracellular to periplasm | (R)-Pantothenate [extracellular space] ⇌ (R)-Pantothenate [periplasm] | several | - | - | -
PNTOt4pp: Pantothenate sodium symporter, periplasmatic | Sodium [periplasm] + (R)-Pantothenate [periplasm] → Sodium [cytosol] + (R)-Pantothenate [cytosol] | several | - | - | -
PPAt2rpp: Propionate transport via proton symport reversible, periplasmatic | H+ [cytosol] + Propionate [cytosol] ⇌ H+ [periplasm] + Propionate [periplasm] | several | - | - | -
PPAtex: propionate diffusion extracellular to periplasm | Propionate [extracellular space] ⇌ Propionate [periplasm] | several | - | - | -
PPItepp: Diphosphate exporter, periplasmatic | Diphosphate [cytosol] → Diphosphate [periplasm] | several | - | - | -
PPItex: Diphosphate diffusion extracellular to periplasm | Diphosphate [extracellular space] ⇌ Diphosphate [periplasm] | several | - | - | -
PPPNtex: Phenylpropanoate diffusion extracellular to periplasm | Phenylpropanoate [extracellular space] ⇌ Phenylpropanoate [periplasm] | several | - | - | -
PPPNt2rpp: 3-phenylpropionate transport via proton symport, reversible, periplasmatic | H+ [periplasm] + Phenylpropanoate [periplasm] ⇌ H+ [cytosol] + Phenylpropanoate [cytosol] | several | - | - | -
PROB_GLCtex: Probenecid Acyl Beta-D-Glucuronide diffusion extracellular to periplasm | Probenecid Acyl Beta-D-Glucuronide [extracellular space] ⇌ Probenecid Acyl Beta-D-Glucuronide [periplasm] | several | - | - | -
PROB_GLCt2pp: Glucuronate transport in via proton symport Probenecid Acyl Beta-D-Glucuronide, periplasmatic | H+ [periplasm] + Probenecid Acyl Beta-D-Glucuronide [periplasm] → H+ [cytosol] + Probenecid Acyl Beta-D-Glucuronide [cytosol] | several | - | - | -
PROBtepp: beta-glucuronidase reaction product export Probenecid, periplasmatic | Probenecid [cytosol] → Probenecid [periplasm] | several | - | - | -
PROBtex: Probenecid diffusion extracellular to periplasm | Probenecid [extracellular space] ⇌ Probenecid [periplasm] | several | - | - | -
PRONT_GLCtex: Prontosil Glucuronide diffusion extracellular to periplasm | Prontosil Glucuronide [extracellular space] ⇌ Prontosil Glucuronide [periplasm] | several | - | - | -
PRONT_GLCt2pp: Glucuronate transport in via proton symport Prontosil Glucuronide, periplasmatic | H+ [periplasm] + Prontosil Glucuronide [periplasm] → H+ [cytosol] + Prontosil Glucuronide [cytosol] | several | - | - | -
PRONTtepp: beta-glucuronidase reaction product export Prontosil, periplasmatic | Prontosil [cytosol] → Prontosil [periplasm] | several | - | - | -
PRONTtex: Prontosil diffusion extracellular to periplasm | Prontosil [extracellular space] ⇌ Prontosil [periplasm] | several | - | - | -
PROPL_GLCtex: Propranolol Glucuronide diffusion extracellular to periplasm | Propranolol Glucuronide [extracellular space] ⇌ Propranolol Glucuronide [periplasm] | several | - | - | -
PROPL_GLCt2pp: Glucuronate transport in via proton symport Propranolol Glucuronide, periplasmatic | H+ [periplasm] + Propranolol Glucuronide [periplasm] → H+ [cytosol] + Propranolol Glucuronide [cytosol] | several | - | - | -
PROPLtepp: beta-glucuronidase reaction product export Propranolol, periplasmatic | Propranolol [cytosol] → Propranolol [periplasm] | several | - | - | -
PROPLtex: Propranolol diffusion extracellular to periplasm | Propranolol [extracellular space] ⇌ Propranolol [periplasm] | several | - | - | -
PRO_Ltex: L-proline diffusion extracellular to periplasm | L-proline [extracellular space] ⇌ L-proline [periplasm] | several | - | - | -
PROPAT4tepp: Transport of Proline via Pat4, periplasmatic | L-proline [periplasm] ⇌ L-proline [cytosol] | several | - | - | -
PROabcpp: L-proline transport via ABC system, periplasmatic | ATP [cytosol] + H2O [cytosol] + L-proline [periplasm] → ADP [cytosol] + H+ [cytosol] + phosphate [cytosol] + L-proline [cytosol] | several | - | - | -
PROt2pp: L proline transport in via proton symport, periplasmatic | H+ [periplasm] + L-proline [periplasm] → H+ [cytosol] + L-proline [cytosol] | several | - | - | -
PROt4pp: Na+/Proline-L Symporter, periplasmatic | Sodium [periplasm] + L-proline [periplasm] → Sodium [cytosol] + L-proline [cytosol] | several | - | - | -
PRX_MII_GLCtex: Paroxetine Mii Glucuronide diffusion extracellular to periplasm | Paroxetine Mii Glucuronide [extracellular space] ⇌ Paroxetine Mii Glucuronide [periplasm] | several | - | - | -
PRX_MII_GLCt2pp: Glucuronate transport in via proton symport Paroxetine Mii Glucuronide, periplasmatic | H+ [periplasm] + Paroxetine Mii Glucuronide [periplasm] → H+ [cytosol] + Paroxetine Mii Glucuronide [cytosol] | several | - | - | -
PRX_MIItepp: beta-glucuronidase reaction product export Paroxetine Mii, periplasmatic | Paroxetine Mii [cytosol] → Paroxetine Mii [periplasm] | several | - | - | -
PRX_MIItex: Paroxetine Mii diffusion extracellular to periplasm | Paroxetine Mii [extracellular space] ⇌ Paroxetine Mii [periplasm] | several | - | - | -
PRX_MI_GLCtex: Paroxetine Mi Glucuronide diffusion extracellular to periplasm | Paroxetine Mi Glucuronide [extracellular space] ⇌ Paroxetine Mi Glucuronide [periplasm] | several | - | - | -
PRX_MI_GLCt2pp: Glucuronate transport in via proton symport Paroxetine Mi Glucuronide, periplasmatic | H+ [periplasm] + Paroxetine Mi Glucuronide [periplasm] → H+ [cytosol] + Paroxetine Mi Glucuronide [cytosol] | several | - | - | -
PRX_MItepp: beta-glucuronidase reaction product export Paroxetine Mi, periplasmatic | Paroxetine Mi [cytosol] → Paroxetine Mi [periplasm] | several | - | - | -
PRX_MItex: Paroxetine Mi diffusion extracellular to periplasm | Paroxetine Mi [extracellular space] ⇌ Paroxetine Mi [periplasm] | several | - | - | -
PTRCtex: Putrescine diffusion extracellular to periplasm | Putrescine [extracellular space] ⇌ Putrescine [periplasm] | several | - | - | -
PTRCabcpp: Putrescine-ABC transport, periplasmatic | ATP [cytosol] + H2O [cytosol] + Putrescine [periplasm] → ADP [cytosol] + H+ [cytosol] + phosphate [cytosol] + Putrescine [cytosol] | several | 3.6.3.31 | - | -
PTRCtex2pp: putrescine excretion (cytosol to extracellular), periplasmatic | Putrescine [cytosol] → Putrescine [periplasm] | several | - | - | -
PTVSTGLUCtex: pitavastatin-glucuronide diffusion extracellular to periplasm | pitavastatin-glucuronide [extracellular space] ⇌ pitavastatin-glucuronide [periplasm] | several | - | - | -
PTVSTGLUCt2pp: Glucuronate transport in via proton symport pitavastatin-glucuronide, periplasmatic | H+ [periplasm] + pitavastatin-glucuronide [periplasm] → H+ [cytosol] + pitavastatin-glucuronide [cytosol] | several | - | - | -
PTVSTtepp: beta-glucuronidase reaction product export pitavastatin, periplasmatic | pitavastatin [cytosol] → pitavastatin [periplasm] | several | - | - | -
PTVSTtex: pitavastatin diffusion extracellular to periplasm | pitavastatin [extracellular space] ⇌ pitavastatin [periplasm] | several | - | - | -
PVSGLUCtex: pravastatin glucuronide diffusion extracellular to periplasm | pravastatin glucuronide [extracellular space] ⇌ pravastatin glucuronide [periplasm] | several | - | - | -
PVSGLUCt2pp: Glucuronate transport in via proton symport pravastatin glucuronide, periplasmatic | H+ [periplasm] + pravastatin glucuronide [periplasm] → H+ [cytosol] + pravastatin glucuronide [cytosol] | several | - | - | -
PVStepp: beta-glucuronidase reaction product export pravastatin, periplasmatic | pravastatin [cytosol] → pravastatin [periplasm] | several | - | - | -
PVStex: pravastatin diffusion extracellular to periplasm | pravastatin [extracellular space] ⇌ pravastatin [periplasm] | several | - | - | -
PYDAMtex: Pyridoxamine diffusion extracellular to periplasm | Pyridoxamine [extracellular space] ⇌ Pyridoxamine [periplasm] | several | - | - | -
PYDAMabcpp: Pyridoxamine transport via ECF transporter, periplasmatic | ATP [cytosol] + H2O [cytosol] + Pyridoxamine [periplasm] → ADP [cytosol] + H+ [cytosol] + phosphate [cytosol] + Pyridoxamine [cytosol] | several | - | - | -
PYDXNtex: Pyridoxine diffusion extracellular to periplasm | Pyridoxine [extracellular space] ⇌ Pyridoxine [periplasm] | several | - | - | -
PYDXNabcpp: Pyridoxine transport via ECF transporter, periplasmatic | ATP [cytosol] + H2O [cytosol] + Pyridoxine [periplasm] → ADP [cytosol] + H+ [cytosol] + phosphate [cytosol] + Pyridoxine [cytosol] | several | - | - | -
PYDXtex: Pyridoxal diffusion extracellular to periplasm | Pyridoxal [extracellular space] ⇌ Pyridoxal [periplasm] | several | - | - | -
PYDXabcpp: Pyridoxal transport via ECF transporter, periplasmatic | ATP [cytosol] + H2O [cytosol] + Pyridoxal [periplasm] → ADP [cytosol] + H+ [cytosol] + phosphate [cytosol] + Pyridoxal [cytosol] | several | - | - | -
R406_GLCtex: Lactam N-Glucuronide Of R406 diffusion extracellular to periplasm | Lactam N-Glucuronide Of R406 [extracellular space] ⇌ Lactam N-Glucuronide Of R406 [periplasm] | several | - | - | -
R406_GLCt2pp: Glucuronate transport in via proton symport Lactam N-Glucuronide Of R406, periplasmatic | H+ [periplasm] + Lactam N-Glucuronide Of R406 [periplasm] → H+ [cytosol] + Lactam N-Glucuronide Of R406 [cytosol] | several | - | - | -
R406tepp: beta-glucuronidase reaction product export R406, periplasmatic | R406 [cytosol] → R406 [periplasm] | several | - | - | -
R406tex: R406 diffusion extracellular to periplasm | R406 [extracellular space] ⇌ R406 [periplasm] | several | - | - | -
R529_GLCtex: Glucuronide R529 diffusion extracellular to periplasm | Glucuronide R529 [extracellular space] ⇌ Glucuronide R529 [periplasm] | several | - | - | -
R529_GLCt2pp: Glucuronate transport in via proton symport Glucuronide R529, periplasmatic | H+ [periplasm] + Glucuronide R529 [periplasm] → H+ [cytosol] + Glucuronide R529 [cytosol] | several | - | - | -
R529tepp: beta-glucuronidase reaction product export R529, periplasmatic | R529 [cytosol] → R529 [periplasm] | several | - | - | -
R529tex: R529 diffusion extracellular to periplasm | R529 [extracellular space] ⇌ R529 [periplasm] | several | - | - | -
R788tex: R788 (Fostamatinib) diffusion extracellular to periplasm | R788 (Fostamatinib) [extracellular space] ⇌ R788 (Fostamatinib) [periplasm] | several | - | - | -
REGFNB_GLCtex: regorafenib-N-?î?Ö-glucuronide diffusion extracellular to periplasm | regorafenib-N-ß-glucuronide [extracellular space] ⇌ regorafenib-N-ß-glucuronide [periplasm] | several | - | - | -
REGFNB_GLCt2pp: Glucuronate transport in via proton symport regorafenib-glucuronide, periplasmatic | H+ [periplasm] + regorafenib-N-ß-glucuronide [periplasm] → H+ [cytosol] + regorafenib-N-ß-glucuronide [cytosol] | several | - | - | -
REGFNBtepp: beta-glucuronidase reaction product export regorafenib, periplasmatic | Regorafenib [cytosol] → Regorafenib [periplasm] | several | - | - | -
REGFNBtex: Regorafenib diffusion extracellular to periplasm | Regorafenib [extracellular space] ⇌ Regorafenib [periplasm] | several | - | - | -
REP_GLCtex: Repaglinide Acyl-Beta-D-Glucuronide diffusion extracellular to periplasm | Repaglinide Acyl-Beta-D-Glucuronide [extracellular space] ⇌ Repaglinide Acyl-Beta-D-Glucuronide [periplasm] | several | - | - | -
REP_GLCt2pp: Glucuronate transport in via proton symport Repaglinide Acyl-Beta-D-Glucuronide, periplasmatic | H+ [periplasm] + Repaglinide Acyl-Beta-D-Glucuronide [periplasm] → H+ [cytosol] + Repaglinide Acyl-Beta-D-Glucuronide [cytosol] | several | - | - | -
REPtepp: beta-glucuronidase reaction product export Repaglinide, periplasmatic | Repaglinide [cytosol] → Repaglinide [periplasm] | several | - | - | -
REPtex: Repaglinide diffusion extracellular to periplasm | Repaglinide [extracellular space] ⇌ Repaglinide [periplasm] | several | - | - | -
RIBFLVtex: Riboflavin diffusion extracellular to periplasm | Riboflavin [extracellular space] ⇌ Riboflavin [periplasm] | several | - | - | -
RIBFLVt2rpp: riboflavin transport in via proton symport reversible, periplasmatic | H+ [periplasm] + Riboflavin [periplasm] ⇌ H+ [cytosol] + Riboflavin [cytosol] | several | - | - | -
RIB_Dtex: D-ribose diffusion extracellular to periplasm | D-ribose [extracellular space] ⇌ D-ribose [periplasm] | several | - | - | -
RIBabcpp: D-ribose transport via ABC system, periplasmatic | ATP [cytosol] + H2O [cytosol] + D-ribose [periplasm] → ADP [cytosol] + H+ [cytosol] + phosphate [cytosol] + D-ribose [cytosol] | several | 3.6.3.17 | - | -
RIBABCtepp: D-ribose transport out via ABC system, periplasmatic | ATP [cytosol] + H2O [cytosol] + D-ribose [cytosol] → ADP [cytosol] + H+ [cytosol] + phosphate [cytosol] + D-ribose [periplasm] | several | - | - | -
RMNtex: L-Rhamnose diffusion extracellular to periplasm | L-Rhamnose [extracellular space] ⇌ L-Rhamnose [periplasm] | several | - | - | -
RMNt2pp: L-rhamnose transport via proton symport, periplasmatic | H+ [periplasm] + L-Rhamnose [periplasm] ⇌ H+ [cytosol] + L-Rhamnose [cytosol] | several | - | - | -
RPN_104557_CB_GLCtex: SKF 104557 Carbamyl Glucuronide diffusion extracellular to periplasm | SKF 104557 Carbamyl Glucuronide [extracellular space] ⇌ SKF 104557 Carbamyl Glucuronide [periplasm] | several | - | - | -
RPN_104557_CB_GLCt2pp: Glucuronate transport in via proton symport SKF 104557 Carbamyl Glucuronide, periplasmatic | H+ [periplasm] + SKF 104557 Carbamyl Glucuronide [periplasm] → H+ [cytosol] + SKF 104557 Carbamyl Glucuronide [cytosol] | several | - | - | -
RPN_104557tepp: beta-glucuronidase reaction product export SKF 104557  (N-Despropyl Ropinirole), periplasmatic | SKF 104557 (N-Despropyl Ropinirole) [cytosol] → SKF 104557 (N-Despropyl Ropinirole) [periplasm] | several | - | - | -
RPN_104557tex: SKF 104557  (N-Despropyl Ropinirole) diffusion extracellular to periplasm | SKF 104557 (N-Despropyl Ropinirole) [extracellular space] ⇌ SKF 104557 (N-Despropyl Ropinirole) [periplasm] | several | - | - | -
RPN_96990_GLCtex: SKF 96990 Glucuronide diffusion extracellular to periplasm | SKF 96990 Glucuronide [extracellular space] ⇌ SKF 96990 Glucuronide [periplasm] | several | - | - | -
RPN_96990_GLCt2pp: Glucuronate transport in via proton symport SKF 96990 Glucuronide, periplasmatic | H+ [periplasm] + SKF 96990 Glucuronide [periplasm] → H+ [cytosol] + SKF 96990 Glucuronide [cytosol] | several | - | - | -
RPN_96990tepp: beta-glucuronidase reaction product export SKF 96990, periplasmatic | SKF 96990 [cytosol] → SKF 96990 [periplasm] | several | - | - | -
RPN_96990tex: SKF 96990 diffusion extracellular to periplasm | SKF 96990 [extracellular space] ⇌ SKF 96990 [periplasm] | several | - | - | -
RPN_OH_GLCtex: SKF 89124 Glucuronide diffusion extracellular to periplasm | SKF 89124 Glucuronide [extracellular space] ⇌ SKF 89124 Glucuronide [periplasm] | several | - | - | -
RPN_OH_GLCt2pp: Glucuronate transport in via proton symport SKF 89124 Glucuronide, periplasmatic | H+ [periplasm] + SKF 89124 Glucuronide [periplasm] → H+ [cytosol] + SKF 89124 Glucuronide [cytosol] | several | - | - | -
RPN_OHtepp: beta-glucuronidase reaction product export Hydroxy Ropinirole, periplasmatic | Hydroxy Ropinirole [cytosol] → Hydroxy Ropinirole [periplasm] | several | - | - | -
RPN_OHtex: Hydroxy Ropinirole diffusion extracellular to periplasm | Hydroxy Ropinirole [extracellular space] ⇌ Hydroxy Ropinirole [periplasm] | several | - | - | -
RSVGLUCtex: rosuvastatin-glucuronide diffusion extracellular to periplasm | rosuvastatin-glucuronide [extracellular space] ⇌ rosuvastatin-glucuronide [periplasm] | several | - | - | -
RSVGLUCt2pp: Glucuronate transport in via proton symport rosuvastatin-glucuronide, periplasmatic | H+ [periplasm] + rosuvastatin-glucuronide [periplasm] → H+ [cytosol] + rosuvastatin-glucuronide [cytosol] | several | - | - | -
RSVtepp: beta-glucuronidase reaction product export rosuvastatin, periplasmatic | rosuvastatin [cytosol] → rosuvastatin [periplasm] | several | - | - | -
RSVtex: rosuvastatin diffusion extracellular to periplasm | rosuvastatin [extracellular space] ⇌ rosuvastatin [periplasm] | several | - | - | -
R_6OH_WARF_GLCtex: R-6-Hydroxywarfarin Glucuronate diffusion extracellular to periplasm | R-6-Hydroxywarfarin Glucuronate [extracellular space] ⇌ R-6-Hydroxywarfarin Glucuronate [periplasm] | several | - | - | -
R_6OH_WARF_GLCt2pp: Glucuronate transport in via proton symport R-6-Hydroxywarfarin Glucuronate, periplasmatic | R-6-Hydroxywarfarin Glucuronate [periplasm] + H+ [periplasm] → R-6-Hydroxywarfarin Glucuronate [cytosol] + H+ [cytosol] | several | - | - | -
R_6OH_WARFtepp: beta-glucuronidase reaction product export R-6-Hydroxywarfarin, periplasmatic | R-6-Hydroxywarfarin [cytosol] → R-6-Hydroxywarfarin [periplasm] | several | - | - | -
R_6OH_WARFtex: R-6-Hydroxywarfarin diffusion extracellular to periplasm | R-6-Hydroxywarfarin [extracellular space] ⇌ R-6-Hydroxywarfarin [periplasm] | several | - | - | -
R_7OH_WARF_GLCtex: R-7-Hydroxy Warfarin Glucuronate diffusion extracellular to periplasm | R-7-Hydroxy Warfarin Glucuronate [extracellular space] ⇌ R-7-Hydroxy Warfarin Glucuronate [periplasm] | several | - | - | -
R_7OH_WARF_GLCt2pp: Glucuronate transport in via proton symport R-7-Hydroxy Warfarin Glucuronate, periplasmatic | R-7-Hydroxy Warfarin Glucuronate [periplasm] + H+ [periplasm] → R-7-Hydroxy Warfarin Glucuronate [cytosol] + H+ [cytosol] | several | - | - | -
R_7OH_WARFtepp: beta-glucuronidase reaction product export R-7-Hydroxywarfarin, periplasmatic | R-7-Hydroxywarfarin [cytosol] → R-7-Hydroxywarfarin [periplasm] | several | - | - | -
R_7OH_WARFtex: R-7-Hydroxywarfarin diffusion extracellular to periplasm | R-7-Hydroxywarfarin [extracellular space] ⇌ R-7-Hydroxywarfarin [periplasm] | several | - | - | -
R_8OH_WARF_GLCtex: R-8-Hydroxywarfarin Glucuronate diffusion extracellular to periplasm | R-8-Hydroxywarfarin Glucuronate [extracellular space] ⇌ R-8-Hydroxywarfarin Glucuronate [periplasm] | several | - | - | -
R_8OH_WARF_GLCt2pp: Glucuronate transport in via proton symport R-8-Hydroxywarfarin Glucuronate, periplasmatic | R-8-Hydroxywarfarin Glucuronate [periplasm] + H+ [periplasm] → R-8-Hydroxywarfarin Glucuronate [cytosol] + H+ [cytosol] | several | - | - | -
R_8OH_WARFtepp: beta-glucuronidase reaction product export R-8-Hydroxywarfarin, periplasmatic | R-8-Hydroxywarfarin [cytosol] → R-8-Hydroxywarfarin [periplasm] | several | - | - | -
R_8OH_WARFtex: R-8-Hydroxywarfarin diffusion extracellular to periplasm | R-8-Hydroxywarfarin [extracellular space] ⇌ R-8-Hydroxywarfarin [periplasm] | several | - | - | -
SALCNtex: Salicin diffusion extracellular to periplasm | Salicin [extracellular space] ⇌ Salicin [periplasm] | several | - | - | -
SALCptspp: salicin transport via PEP:Pyr PTS, periplasmatic | Phosphoenolpyruvate [cytosol] + Salicin [periplasm] → Pyruvate [cytosol] + Salicin 6-phosphate [cytosol] | several | - | - | -
SBT_Dtex: D-glucitol diffusion extracellular to periplasm | D-glucitol [extracellular space] ⇌ D-glucitol [periplasm] | several | - | - | -
SBTptspp: D sorbitol transport via PEPPyr PTS, periplasmatic | Phosphoenolpyruvate [cytosol] + D-glucitol [periplasm] → Pyruvate [cytosol] + D-Sorbitol 6-phosphate [cytosol] | several | - | - | -
SB_611855tepp: beta-glucuronidase reaction product export Sb-611855 (Intermediate Of M3), periplasmatic | Sb-611855 (Intermediate Of M3) [cytosol] → Sb-611855 (Intermediate Of M3) [periplasm] | several | - | - | -
SB_611855tex: Sb-611855 (Intermediate Of M3) diffusion extracellular to periplasm | Sb-611855 (Intermediate Of M3) [extracellular space] ⇌ Sb-611855 (Intermediate Of M3) [periplasm] | several | - | - | -
SB_Ytepp: beta-glucuronidase reaction product export Sb_Y (Intermediate Of M4), periplasmatic | Sb_Y (Intermediate Of M4) [cytosol] → Sb_Y (Intermediate Of M4) [periplasm] | several | - | - | -
SB_Ytex: Sb_Y (Intermediate Of M4) diffusion extracellular to periplasm | Sb_Y (Intermediate Of M4) [extracellular space] ⇌ Sb_Y (Intermediate Of M4) [periplasm] | several | - | - | -